SK_MEL_28_Zielinski_2017_core (PhysiCelldFBA/dfba_sbml_models): Valine, leucine, and isoleucine metabolism
Organism: Homo sapiens
21 reactions and 22 genes.
The model file names no subsystems; reactions are grouped by the subsystem or pathway that their identifiers have in BiGG, VMH, KEGG or MetaCyc, so a group may be only a fragment of its pathway.

1. isoleucine transaminase, EC 2.6.1.42
   2-Oxoglutarate + L-Isoleucine ⇌ (S)-3-Methyl-2-oxopentanoate + L-Glutamate  (cytosol)
   Genes: BCAT1

2. leucine transaminase, EC 2.6.1.42, 2.6.1.6, 2.6.1.67
   2-Oxoglutarate + L-Leucine ⇌ 4-Methyl-2-oxopentanoate + L-Glutamate  (cytosol)
   Genes: BCAT1

3. valine transaminase, EC 2.6.1.42, 2.6.1.6
   2-Oxoglutarate + L-Valine ⇌ 3-Methyl-2-oxobutanoate + L-Glutamate  (cytosol)
   Genes: BCAT1

4. 2-oxoisovalerate dehydrogenase (acylating; 4-methyl-2-oxopentaoate), mitochondrial, EC 1.2.1, 1.2.1.25
   4-Methyl-2-oxopentanoate + CoA + NAD+ → CO2 + Isovaleryl-CoA + NADH  (mitochondrion)
   Genes: (BCKDHA and BCKDHB and DBT and DLD) or (BCKDHA and BCKDHB and DBT and DLD)

5. acyl-CoA dehydrogenase (isovaleryl-CoA), mitochondrial, EC 1.3.8.4, 1.3.8.7, 1.3.99.10
   FAD + Isovaleryl-CoA → 3-Methylbut-2-enoyl-CoA + FADH2  (mitochondrion)
   Genes: IVD

6. methylcrotonoyl-CoA carboxylase, mitochondrial, EC 6.4.1.4
   3-Methylbut-2-enoyl-CoA + ATP + Bicarbonate ⇌ 3-Methylglutaconyl-CoA + ADP + H+ + Phosphate  (mitochondrion)
   Genes: MCCC1 and MCCC2

7. methylglutaconyl-CoA hydratase (reversible), mitochondrial, EC 4.2.1.18
   3-Methylglutaconyl-CoA + H2O ⇌ Hydroxymethylglutaryl-CoA  (mitochondrion)
   Genes: AUH

8. 2-oxoisovalerate dehydrogenase (acylating; 3-methyl-2-oxobutanoate), mitochondrial, EC 1.2.1.25
   3-Methyl-2-oxobutanoate + CoA + NAD+ → CO2 + Isobutyryl-CoA + NADH  (mitochondrion)
   Genes: (BCKDHA and BCKDHB and DBT and DLD) or (BCKDHA and BCKDHB and DBT and DLD)

9. acyl-CoA dehydrogenase (isobutyryl-CoA), mitochondrial, EC 1.3.8, 1.3.99.3
   FAD + Isobutyryl-CoA → 2-Methylprop-2-enoyl-CoA + FADH2  (mitochondrion)
   Genes: ACADM or ACAD8

10. 3-hydroxyacyl-CoA dehydratase (3-hydroxyisobutyryl-CoA) (mitochondria), EC 4.2.1.17
   2-Methylprop-2-enoyl-CoA + H2O ⇌ (S)-3-Hydroxyisobutyryl-CoA  (mitochondrion)
   Genes: ECHS1 or (HADHA and HADHB)

11. 3-hydroxyisobutyryl-CoA hydrolase, mitochondrial, EC 3.1.2.4
   (S)-3-Hydroxyisobutyryl-CoA + H2O → 3-Hydroxy-2-methylpropanoate + CoA + H+  (mitochondrion)

12. 3-hydroxyisobutyrate dehydrogenase, mitochondrial, EC 1.1.1.31
   3-Hydroxy-2-methylpropanoate + NAD+ ⇌ 2-Methyl-3-oxopropanoate + H+ + NADH  (mitochondrion)
   Genes: HIBADH

13. malonate-semialdehyde dehydrogenase (acetylating), mitochondrial, EC 1.2.1.18
   2-Methyl-3-oxopropanoate + CoA + NAD+ → H+ + (R)-Methylmalonyl-CoA + NADH  (mitochondrion)

14. methylmalonyl-CoA epimerase/racemase, EC 5.1.99.1
   (R)-Methylmalonyl-CoA ⇌ (S)-Methylmalonyl-CoA  (mitochondrion)
   Genes: MCEE

15. methylmalonyl-CoA mutase, EC 5.4.99.2
   (R)-Methylmalonyl-CoA ⇌ Succinyl-CoA  (mitochondrion)
   Genes: MMUT

16. 2-oxoisovalerate dehydrogenase (acylating; 3-methyl-2-oxopentanoate), mitochondrial, EC 1.2.1, 1.2.1.25
   (S)-3-Methyl-2-oxopentanoate + CoA + NAD+ → 2-Methylbutanoyl-CoA + CO2 + NADH  (mitochondrion)
   Genes: (BCKDHA and BCKDHB and DBT and DLD) or (BCKDHA and BCKDHB and DBT and DLD)

17. acyl-CoA dehydrogenase (2-methylbutanoyl-CoA), mitochondrial, EC 1.3.99.3
   2-Methylbutanoyl-CoA + FAD → trans-2-Methylbut-2-enoyl-CoA + FADH2  (mitochondrion)
   Genes: ACADSB or ACADM

18. 2-Methylprop-2-enoyl-CoA (2-Methylbut-2-enoyl-CoA), mitochondrial, EC 4.2.1.17
   trans-2-Methylbut-2-enoyl-CoA + H2O ⇌ (S)-3-Hydroxy-2-methylbutyryl-CoA  (mitochondrion)
   Genes: ECHS1 or (HADHA and HADHB)

19. 3-hydroxyacyl-CoA dehydrogenase (2-Methylacetoacetyl-CoA), mitochondrial, EC 1.1.1.178, 1.1.1.35
   (S)-3-Hydroxy-2-methylbutyryl-CoA + NAD+ ⇌ 2-Methyl-3-acetoacetyl-CoA + H+ + NADH  (mitochondrion)
   Genes: HSD17B10

20. acetyl-CoA C-acetyltransferase, mitochondrial, EC 2.3.1.16, 2.3.1.9
   2-Methyl-3-acetoacetyl-CoA + CoA ⇌ Acetyl-CoA + Propanoyl-CoA  (mitochondrion)
   Genes: ACAT1

21. Propionyl-CoA carboxylase, mitochondrial, EC 6.4.1.3
   ATP + Bicarbonate + Propanoyl-CoA → ADP + H+ + (S)-Methylmalonyl-CoA + Phosphate  (mitochondrion)
   Genes: PCCA and PCCB